One subsystem of GCA_900106755.1 (dienerlab/2026_strain_course), a genome-scale metabolic model of an organism or community that the file does not name: 6 reactions and 2 genes.

reaction | equation | compartment | EC | gene rule | PMID
D-Ribose 1,5-phosphomutase | Ribose 1-phosphate <=> ribose-5-phosphate | cytosol | 5.4.2.2 | FNNN01000015_1_60 | -
butanal:NAD+ oxidoreductase (CoA-acylating) | NAD + CoA + Butanal <=> H+ + NADH + Butyryl-CoA | cytosol | 1.2.1.10 | - | -
2-Deoxy-D-ribose 1-phosphate 1,5-phosphomutase | deoxyribose-1-phosphate <=> deoxyribose-5-phosphate | cytosol | 5.4.2.7 | - | -
2-deoxy-D-ribose-5-phosphate acetaldehyde-lyase (D-glyceraldehyde-3-phosphate-forming) | deoxyribose-5-phosphate <=> Acetaldehyde + Glyceraldehyde3-phosphate | cytosol | 4.1.2.4 | FNNN01000039_1_8 | -
acetaldehyde:NAD+ oxidoreductase (CoA-acetylating) | NAD + CoA + Acetaldehyde <=> H+ + NADH + Acetyl-CoA | cytosol | 1.2.1.10 | - | -
D-Ribose 1,5-phosphomutase | Ribose 1-phosphate <=> alpha-D-Ribose 5-phosphate | cytosol | 5.4.2.2 | FNNN01000015_1_60 | -

Subsystem: 2'-deoxy-alpha-D-ribose 1-phosphate degradation